One subsystem of Lactobacillus salivarius strain KLF004 (Tjmoutinho/Lactobacillus), a genome-scale metabolic model of Ligilactobacillus salivarius: 12 reactions and 17 genes.
The model file names no subsystems; reactions are grouped by the subsystem or pathway that their identifiers have in BiGG, VMH, KEGG or MetaCyc, so a group may be only a fragment of its pathway.

1. Succinate-semialdehyde:NADP+ oxidoreductase, EC 1.2.1.16, 1.2.1.79
   H2O + NADP + 4-Oxobutanoate → NADPH + Succinate + 2 H+  (cytosol)
   Genes: 1624__SBML_DOTZSBML_DOT__peg_._1688

2. N-Acetyl-L-aspartate amidohydrolase, EC 3.5.1.15
   H2O + N-Acetyl-L-aspartate ⇌ Acetate + L-Aspartate  (cytosol)
   Genes: 1624__SBML_DOTZSBML_DOT__peg_._909

3. L-Aspartate:ammonia ligase (AMP-forming), EC 6.3.1.1, 6.3.5.4
   ATP + NH3 + L-Aspartate → PPi + AMP + 2 H+ + L-Asparagine  (cytosol)
   Genes: 1624__SBML_DOTZSBML_DOT__peg_._1899

4. L-Asparagine amidohydrolase, EC 3.5.1.1, 3.5.1.38
   H2O + L-Asparagine → NH3 + L-Aspartate  (cytosol)
   Genes: 1624__SBML_DOTZSBML_DOT__peg_._1146 or 1624__SBML_DOTZSBML_DOT__peg_._4 or 1624__SBML_DOTZSBML_DOT__peg_._5

5. L-Aspartate:2-oxoglutarate aminotransferase, EC 2.6.1.1
   2-Oxoglutarate + L-Aspartate ⇌ L-Glutamate + Oxaloacetate  (cytosol)
   Genes: 1624__SBML_DOTZSBML_DOT__peg_._1913 or 1624__SBML_DOTZSBML_DOT__peg_._2072 or 1624__SBML_DOTZSBML_DOT__peg_._231

6. L-Glutamate:ammonia ligase (ADP-forming), EC 6.3.1.2
   ATP + NH3 + L-Glutamate → ADP + Phosphate + L-Glutamine + H+  (cytosol)
   Genes: 1624__SBML_DOTZSBML_DOT__peg_._815

7. L-Glutamate:NADP+ oxidoreductase (deaminating), EC 1.4.1.3, 1.4.1.4
   H2O + NADP + L-Glutamate ⇌ NADPH + NH3 + 2-Oxoglutarate + H+  (cytosol)
   Genes: 1624__SBML_DOTZSBML_DOT__peg_._1687

8. L-Citrulline:L-aspartate ligase (AMP-forming), EC 6.3.4.5
   ATP + L-Aspartate + Citrulline ⇌ PPi + AMP + 2 H+ + L-Argininosuccinate  (cytosol)
   Genes: 1624__SBML_DOTZSBML_DOT__peg_._1737 or 1624__SBML_DOTZSBML_DOT__peg_._312

9. 2-(Nomega-L-arginino)succinate arginine-lyase (fumarate-forming), EC 4.3.2.1
   L-Argininosuccinate ⇌ L-Arginine + Fumarate  (cytosol)
   Genes: 1624__SBML_DOTZSBML_DOT__peg_._1738 or 1624__SBML_DOTZSBML_DOT__peg_._311

10. Succinate-semialdehyde:NAD+ oxidoreductase, EC 1.2.1.16, 1.2.1.24
   H2O + NAD + 4-Oxobutanoate → NADH + Succinate + 2 H+  (cytosol)
   Genes: 1624__SBML_DOTZSBML_DOT__peg_._1688

11. Carbon-dioxide:ammonia ligase (ADP-forming,carbamate-phosphorylating), EC 6.3.4.16, 6.3.4.16-
   H2O + 2 ATP + CO2 + NH3 ⇌ 2 ADP + Phosphate + 3 H+ + Carbamoylphosphate  (cytosol)
   Genes: 1624__SBML_DOTZSBML_DOT__peg_._346

12. L-Alanine:NAD+ oxidoreductase (deaminating), EC 1.4.1.1
   H2O + NAD + L-Alanine ⇌ NADH + NH3 + Pyruvate + H+  (cytosol)
   Genes: 1624__SBML_DOTZSBML_DOT__peg_._1316

Subsystem: Alanine, aspartate and glutamate metabolism